# Homologous recombination - Chlamydia pneumoniae AR39
KEGG pathway cpa03440
Organism: Chlamydia pneumoniae AR39 (Prokaryotes > Bacteria > Chlamydiota > Chlamydia)
Projected from a reference pathway through KEGG orthologs, so not all of it need apply to this organism.
Class: Genetic Information Processing > Replication and repair

## Genes
  CP_0187: single-stranded-DNA-specific exonuclease RecJ [K07462; EC 3.1.-.-]
  CP_0369: single-strand binding protein [K03111]
  CP_0159: conserved hypothetical protein [K03584]
  CP_0459: recombination protein RecR [K06187]
  CP_1110: recA protein [K03553]
  CP_0127: Holliday junction DNA helicase RuvA [K03550]
  CP_0365: Holliday junction DNA helicase RuvB [K03551; EC 5.6.2.4]
  CP_0126: Holliday junction resolvase [K01159; EC 3.1.21.10]
  CP_0007: exodeoxyribonuclease V, beta chain, putative [K03582; EC 3.1.11.5]
  CP_0008: exodeoxyribonuclease V, gamma subunit, putative [K03583; EC 3.1.11.5]
  CP_0650: exodeoxyribonuclease V, alpha subunit [K03581; EC 3.1.11.5]
  CP_1120: exodeoxyribonuclease V, alpha subunit, putative [K03581; EC 3.1.11.5]
  CP_0081: DNA polymerase III, alpha subunit [K02337; EC 2.7.7.7]
  CP_0419: DNA polymerase III, beta subunit [K02338; EC 2.7.7.7]
  CP_0487: DNA polymerase III, tau subunit, putative [K02343; EC 2.7.7.7]
  CP_0735: DNA polymerase III, gamma subunit [K02343; EC 2.7.7.7]
  CP_0372: conserved hypothetical protein [K02340; EC 2.7.7.7]
  CP_0092: DNA polymerase III, epsilon subunit, putative [K02342; EC 2.7.7.7]
  CP_0344: DNA polymerase III, epsilon subunit, putative [K02342; EC 2.7.7.7]
  CP_0942: primosomal protein N` [K04066; EC 5.6.2.4]
